Purine catabolism in Lactococcus garvieae Lg2
Subsystem of AGORA2 Lactococcus garvieae Lg2, a genome-scale metabolic model of Lactococcus garvieae Lg2, version 2.01. It holds 15 reactions and 17 genes.
Reactions are grouped by the subsystem they have in other AGORA2 strains.

- 5-amino-1-(5-phospho-D-ribosyl)imidazole-4-carboxylate + H+ -> 5-amino-1-(5-phospho-D-ribosyl)imidazole + CO2 in the cytoplasm. 5aizc decarboxylase (EC 4.1.1.21), encoded by (LCGL_RS15860 and LCGL_RS15865) or LCGL_RS15860 or LCGL_RS15865.
- 5-Hydroxyisourate + H2O <-> 5-Hydroxy-2-oxo-4-ureido-2,5-dihydro-1H-imidazole-5-carboxylate + H+ in the cytoplasm. 5-Hydroxyisourate amidohydrolase, encoded by WP_014024697.1 or LCGL_RS14440.
- 5-Hydroxy-2-oxo-4-ureido-2,5-dihydro-1H-imidazole-5-carboxylate + H+ -> Allantoin + CO2 in the cytoplasm. 2-oxo-4-hydroxy-4-carboxy-5-ureidoimidazoline decarboxylase (EC 4.1.1.97), encoded by I6G86_RS08320 [WP_016170893.1].
- Adenosine + H2O + H+ -> Inosine + Ammonium in the cytoplasm. Adenosine Deaminase (EC 3.5.4.4), encoded by WP_014025426.1 or LCGL_RS18920.
- Inosine + phosphate <-> Hypoxanthine + alpha-D-Ribose 1-phosphate in the cytoplasm. Purine-Nucleoside Phosphorylase (Inosine) (EC 2.4.2.1, 2.4.2.15), encoded by LCGL_RS13675 or LCGL_RS13680 or WP_014024580.1 or deoD [WP_014024581.1].
- Deoxyinosine + phosphate <-> 2-Deoxy-D-ribose 1-phosphate + Hypoxanthine in the cytoplasm. Purine-Nucleoside Phosphorylase (Deoxyinosine) (EC 2.4.2.1, 2.4.2.4), encoded by LCGL_RS13680 or LCGL_RS13675 or deoD [WP_014024581.1] or WP_014024580.1.
- 2-deoxyadenosine + phosphate <-> 2-Deoxy-D-ribose 1-phosphate + Adenine in the cytoplasm. Purine-Nucleoside Phosphorylase (Deoxyadenosine) (EC 2.4.2.1), encoded by LCGL_RS13680 or LCGL_RS13675 or WP_014024580.1 or deoD [WP_014024581.1].
- Deoxyguanosine + phosphate <-> 2-Deoxy-D-ribose 1-phosphate + Guanine in the cytoplasm. Purine-Nucleoside Phosphorylase (Deoxyguanosine) (EC 2.4.2.1, 2.4.2.4), encoded by LCGL_RS13675 or LCGL_RS13680 or WP_014024580.1 or deoD [WP_014024581.1].
- Guanine + H2O + H+ -> Ammonium + Xanthine in the cytoplasm. Guanine Deaminase (EC 3.5.4.3), encoded by LCGL_RS18920 or WP_014025426.1.
- H2O + Xanthine <-> 5-Ureido-4-imidazole carboxylate + H+ in the cytoplasm. Xanthine hydrolysis, encoded by LCGL_RS14625.
- 5-Phospho-alpha-D-ribose 1-diphosphate + Xanthine -> Diphosphate + Xanthosine 5-phosphate in the cytoplasm. xanthine phosphoribosyltransferase (EC 2.4.2.22, 2.4.2.8), encoded by LCGL_RS10065 or I6G86_RS06620 [WP_014024832.1] or LCGL_RS14975.
- Guanosine + phosphate <-> Guanine + alpha-D-Ribose 1-phosphate in the cytoplasm. Purine-Nucleoside Phosphorylase (Guanosine) (EC 2.4.2.1, 2.4.2.15), encoded by LCGL_RS13680 or LCGL_RS13675 or deoD [WP_014024581.1] or WP_014024580.1.
- Nebularine + phosphate <-> Purine + alpha-D-Ribose 1-phosphate in the cytoplasm. Purine nucleoside:orthophosphate ribosyltransferase, encoded by deoD [WP_014024581.1] or WP_014024580.1.
- phosphate + Urate-3-ribonucleoside <-> alpha-D-Ribose 1-phosphate + Urate in the cytoplasm. Urate-3-ribonucleoside:orthophosphate D-ribosyltransferase, encoded by WP_014570980.1 or LCGL_RS15815.
- N-Formimidoylglycine <-> 4-Imidazolone + H2O + H+ in the cytoplasm. N-Formiminoglycine hydroxylase, encoded by LCGL_RS14625.